One subsystem of SRR9275266.asm1 (Gibbons-Lab/2021_microbiome_course_data), a genome-scale metabolic model of an organism or community that the file does not name: 13 reactions and 6 genes.
The model file names no subsystems; reactions are grouped by the subsystem or pathway that their identifiers have in BiGG, VMH, KEGG or MetaCyc, so a group may be only a fragment of its pathway.

1. N-Acetylneuraminate pyruvate-lyase, EC 2.5.1.56
   N-Acetyl-D-mannosamine + H2O + Phosphoenolpyruvate <=> N-Acetylneuraminate + Phosphate  (cytosol)
   Genes: k79_202_5

2. Murein D,D-carboxypeptidase (murein5p3p) (periplasm), EC 3.4.16.4
   H2O + Two linked disacharide pentapeptide and tripeptide murein units (uncrosslinked, middle of chain) => D-Alanine + Two linked disacharide tetrapeptide and tripeptide murein units (uncrosslinked, middle of chain)  (periplasm)
   Genes: k79_176_22

3. Murein L,D-carboxypeptidase (murein4p3p) (periplasm), EC 3.4.17.13
   H2O + Two linked disacharide tetrapeptide and tripeptide murein units (uncrosslinked, middle of chain) => D-Alanine + Two linked disacharide tripeptide murein units (uncrosslinked, middle of chain)  (periplasm)

4. Murein polymerizing transglycosylase
   2 Undecaprenyl-diphospho-N-acetylmuramoyl-(N-acetylglucosamine)-L-ala-D-glu-meso-2,6-diaminopimeloyl-D-ala-D-ala [cytosol] => 2 H+ [cytosol] + Two linked disacharide pentapeptide murein units (uncrosslinked, middle of chain) [periplasm] + 2 Undecaprenyl diphosphate [cytosol]
   Genes: k79_256_59 or k79_291_85 or k79_54_44 or (k79_256_59 and k79_291_85) or (k79_256_59 and k79_54_44)

5. Murein crosslinking transpeptidase 1A:(A2pm->D-ala) (periplasm)
   Two linked disacharide pentapeptide murein units (uncrosslinked, middle of chain) => D-Alanine + Two disacharide linked murein units, pentapeptide crosslinked tetrapeptide (A2pm->D-ala) (middle of chain)  (periplasm)
   Genes: k79_203_2 or k79_291_85 or k79_54_44 or (k79_203_2 and k79_291_85) or (k79_203_2 and k79_54_44)

6. Murein D,D-carboxypeptidase (murein5px4p) (periplasm), EC 3.4.16.4
   H2O + Two disacharide linked murein units, pentapeptide crosslinked tetrapeptide (A2pm->D-ala) (middle of chain) => D-Alanine + Two disacharide linked murein units, tetrapeptide corsslinked tetrapeptide (A2pm->D-ala) (middle of chain)  (periplasm)
   Genes: k79_176_22

7. Murein crosslinking transpeptidase 1B:(A2pm->A2pm) (periplasm)
   Two linked disacharide pentapeptide murein units (uncrosslinked, middle of chain) => D-Alanyl-D-alanine + Two disacharide linked murein units, pentapeptide corsslinked tripeptide (A2pm->A2pm) (middle of chain)  (periplasm)
   Genes: k79_203_2 or k79_291_85 or k79_54_44

8. Murein D,D-carboxypeptidase (murein5p5p) (periplasm), EC 3.4.16.4
   H2O + Two linked disacharide pentapeptide murein units (uncrosslinked, middle of chain) => D-Alanine + Two linked disacharide pentapeptide and tetrapeptide murein units (uncrosslinked, middle of chain)  (periplasm)
   Genes: k79_176_22

9. Murein D,D-carboxypeptidase (murein5p4p) (periplasm), EC 3.4.16.4
   H2O + Two linked disacharide pentapeptide and tetrapeptide murein units (uncrosslinked, middle of chain) => D-Alanine + Two linked disacharide tetrapeptide murein units (uncrosslinked, middle of chain)  (periplasm)
   Genes: k79_176_22

10. Murein L,D-carboxypeptidase (murein4p4p) (periplasm), EC 3.4.17.13
   H2O + Two linked disacharide tetrapeptide murein units (uncrosslinked, middle of chain) => D-Alanine + Two linked disacharide tetrapeptide and tripeptide murein units (uncrosslinked, middle of chain)  (periplasm)

11. Murein polymerizing transglycosylase 2 (three linked units)
   Two linked disacharide pentapeptide murein units (uncrosslinked, middle of chain) [periplasm] + Undecaprenyl-diphospho-N-acetylmuramoyl-(N-acetylglucosamine)-L-ala-D-glu-meso-2,6-diaminopimeloyl-D-ala-D-ala [cytosol] => H+ [cytosol] + Three linked disacharide pentapeptide murein units (uncrosslinked, middle of chain) [periplasm] + Undecaprenyl diphosphate [cytosol]
   Genes: k79_256_59 or k79_291_85 or k79_54_44 or (k79_256_59 and k79_291_85) or (k79_256_59 and k79_54_44)

12. Murein crosslinking transpeptidase 1A:(A2pm->D-ala) (periplasm)
   Three linked disacharide pentapeptide murein units (uncrosslinked, middle of chain) => 2 D-Alanine + Three disacharide linked murein units (pentapeptide crosslinked tetrapeptide (A2pm->D-ala) tetrapeptide corsslinked tetrapeptide (A2pm->D-ala)) (middle of chain)  (periplasm)
   Genes: k79_203_2 or k79_291_85 or k79_54_44 or (k79_203_2 and k79_291_85) or (k79_203_2 and k79_54_44)

13. Murein D,D-carboxypeptidase (murein5px4px4p) (periplasm), EC 3.4.16.4
   H2O + Three disacharide linked murein units (pentapeptide crosslinked tetrapeptide (A2pm->D-ala) tetrapeptide corsslinked tetrapeptide (A2pm->D-ala)) (middle of chain) => D-Alanine + Three disacharide linked murein units (tetrapeptide crosslinked tetrapeptide (A2pm->D-ala) & tetrapeptide corsslinked tetrapeptide (A2pm->D-ala)) (middle of chain)  (periplasm)
   Genes: k79_176_22

Genes: k79_202_5, k79_203_2, k79_291_85, k79_54_44, k79_176_22, k79_256_59

Subsystem: Murein Biosynthesis